Valine, leucine and isoleucine degradation - Methanosarcina mazei Tuc01
KEGG pathway mmaz00280
Organism: Methanosarcina mazei Tuc01 (Prokaryotes > Archaea > Methanobacteriota > Methanosarcina)
The steps and any description are KEGG's general ones. This genome's genes are matched to them by orthology.
Only part of this genome's gene assignments is listed here.
Class: Metabolism > Amino acid metabolism

## Reactions
L-Leucine <=> 4-Methyl-2-oxopentanoate. L-Leucine + 2-Oxoglutarate <=> 4-Methyl-2-oxopentanoate + L-Glutamate (R01090, EC 2.6.1.42). Catalysed by branched-chain amino acid aminotransferase: MmTuc01_1072.
4-Methyl-2-oxopentanoate => 3-Methylbutanoyl-CoA. 4-Methyl-2-oxopentanoate + CoA + 2 Oxidized ferredoxin <=> 3-Methylbutanoyl-CoA + CO2 + 2 Reduced ferredoxin + H+ (R08566, EC 1.2.7.7). Catalysed by 2-oxoisovalerate ferredoxin oxidoreductase alpha subunit: MmTuc01_3278; 2-oxoisovalerate ferredoxin oxidoreductase beta subunit: MmTuc01_3279; 2-oxoisovalerate ferredoxin oxidoreductase delta subunit: MmTuc01_3277.
Acetyl-CoA <=> Acetoacetyl-CoA. 2 Acetyl-CoA <=> CoA + Acetoacetyl-CoA (R00238, EC 2.3.1.9). Catalysed by acetyl-CoA C-acetyltransferase: MmTuc01_0896.
Acetyl-CoA + Acetoacetyl-CoA => (S)-3-Hydroxy-3-methylglutaryl-CoA. (S)-3-Hydroxy-3-methylglutaryl-CoA + CoA <=> Acetyl-CoA + H2O + Acetoacetyl-CoA (R01978, EC 2.3.3.10). Catalysed by hydroxymethylglutaryl-CoA synthase: MmTuc01_0897.
L-Valine <=> 3-Methyl-2-oxobutanoic acid. L-Valine + 2-Oxoglutarate <=> 3-Methyl-2-oxobutanoic acid + L-Glutamate (R01214, EC 2.6.1.42). Catalysed by branched-chain amino acid aminotransferase: MmTuc01_1072.
3-Methyl-2-oxobutanoic acid => 2-Methylpropanoyl-CoA. 3-Methyl-2-oxobutanoic acid + CoA + 2 Oxidized ferredoxin <=> 2-Methylpropanoyl-CoA + CO2 + 2 Reduced ferredoxin + H+ (R07160, EC 1.2.7.7). Catalysed by 2-oxoisovalerate ferredoxin oxidoreductase alpha subunit: MmTuc01_3278; 2-oxoisovalerate ferredoxin oxidoreductase beta subunit: MmTuc01_3279; 2-oxoisovalerate ferredoxin oxidoreductase delta subunit: MmTuc01_3277.
(S)-3-Methyl-2-oxopentanoic acid => (S)-2-Methylbutanoyl-CoA. (S)-3-Methyl-2-oxopentanoic acid + CoA + 2 Oxidized ferredoxin <=> (S)-2-Methylbutanoyl-CoA + CO2 + 2 Reduced ferredoxin + H+ (R08567, EC 1.2.7.7). Catalysed by 2-oxoisovalerate ferredoxin oxidoreductase alpha subunit: MmTuc01_3278; 2-oxoisovalerate ferredoxin oxidoreductase beta subunit: MmTuc01_3279; 2-oxoisovalerate ferredoxin oxidoreductase delta subunit: MmTuc01_3277.
L-Isoleucine <=> (S)-3-Methyl-2-oxopentanoic acid. L-Isoleucine + 2-Oxoglutarate <=> (S)-3-Methyl-2-oxopentanoic acid + L-Glutamate (R02199, EC 2.6.1.42). Catalysed by branched-chain amino acid aminotransferase: MmTuc01_1072.
